160.25 (emmamglass/PATHGENN): Fructose and mannose metabolism
Organism: Treponema pallidum
7 reactions and 7 genes.
The model file names no subsystems; reactions are grouped by the subsystem or pathway that their identifiers have in BiGG, VMH, KEGG or MetaCyc, so a group may be only a fragment of its pathway.
The model names genes by KEGG entries, such as cck:Ccar_01675. These are probably homologs, not this organism's own genes.

reaction | equation | compartment | EC | gene rule | PMID
Protein-N(pai)-phosphohistidine:sugar N(pai)-phosphotransferase | D-Fructose + Protein N-pros-phosphohistidine <=> Protein histidine + D-fructose-1-phosphate | cytosol | 2.7.1.69 | cck:Ccar_01675 or tsu:Tresu_0404 | -
D-Fructose 1-phosphate D-glyceraldehyde-3-phosphate-lyase | D-fructose-1-phosphate <=> D-Glyceraldehyde + Glycerone-phosphate | cytosol | 4.1.2.13 | tpa:TP_0662 | -
Protein-N(pai)-phosphohistidine:sugar N(pai)-phosphotransferase | D-Mannitol + Protein N-pros-phosphohistidine <=> 1-O-phosphonato-D-mannitol + Protein histidine | cytosol | 2.7.1.69 | dat:HRM2_08670 | -
ATP:D-mannose 6-phosphotransferase | D-Mannose + ATP <=> ADP + H+ + D-mannose-6-phosphate | cytosol | 2.7.1.1, 2.7.1.7 | tpa:TP_0505 | -
D-mannose-6-phosphate aldose-ketose-isomerase | D-mannose-6-phosphate <=> 6-O-phosphonato-beta-D-fructofuranose | cytosol | 5.3.1.8 | taz:TREAZ_0923 | -
ATP:D-fructose 6-phosphotransferase | ATP + D-Fructose <=> ADP + H+ + 6-O-phosphonato-beta-D-fructofuranose | cytosol | 2.7.1.1, 2.7.1.4 | tpa:TP_0505 | -
Diphosphate:Beta-D-Fructose-6-Phosphate 1-Phosphotransferase | PPi + 6-O-phosphonato-beta-D-fructofuranose <=> Phosphate + H+ + 1,6-di-O-phosphonato-beta-D-fructofuranose | cytosol | 2.7.1.90 | tpa:TP_0542 | -

Genes: taz:TREAZ_0923, tpa:TP_0662, cck:Ccar_01675, tsu:Tresu_0404, tpa:TP_0505, dat:HRM2_08670, tpa:TP_0542